A KEGG organism pathway
Organism: Corynebacterium glutamicum ATCC 21831 (Prokaryotes > Bacteria > Actinomycetota > Corynebacterium)
Derived from the reference map by orthology, which does not show that the pathway is active here.

Reactions
  1-Acyl-sn-glycerol 3-phosphate => Phosphatidate. Phosphatidate + CoA <=> 1-Acyl-sn-glycerol 3-phosphate + Acyl-CoA (R02241, EC 2.3.1.51). Catalysed by 1-acyl-sn-glycerol-3-phosphate acyltransferase: AR0_10380.
  1,2-Diacyl-sn-glycerol => Triacylglycerol. Triacylglycerol + CoA <=> 1,2-Diacyl-sn-glycerol + Acyl-CoA (R02251, EC 2.3.1.20). Catalysed by diacylglycerol O-acyltransferase / trehalose O-mycolyltransferase / mycolyltransferase Ag85: AR0_13980.
  sn-Glycerol 3-phosphate => Glycerol. sn-Glycerol 3-phosphate + H2O <=> Glycerol + Orthophosphate (R00841, EC 3.1.3.21). Catalysed by glycerol-1-phosphatase: AR0_07585.
  D-Glyceraldehyde <=> D-Glycerate. D-Glyceraldehyde + NAD+ + H2O <=> D-Glycerate + NADH + H+ (R01752, EC 1.2.1.3). Catalysed by aldehyde dehydrogenase (NAD+): AR0_03350, AR0_12945.
  D-Glycerate => 2-Phospho-D-glycerate. D-Glycerate + ATP <=> 2-Phospho-D-glycerate + ADP (R08572, EC 2.7.1.165). Catalysed by glycerate 2-kinase: AR0_09815.
  Glycerol <=> D-Glyceraldehyde. Glycerol + NADP+ <=> D-Glyceraldehyde + NADPH + H+ (R01041, EC 1.1.1.2). Catalysed by alcohol dehydrogenase (NADP+): AR0_02015.

Name of this pathway: Glycerolipid metabolism - Corynebacterium glutamicum ATCC 21831
KEGG pathway cgj00561
Class: Metabolism > Lipid metabolism
